One subsystem of Path2Models BMID000000141762, a genome-scale metabolic model of Chlorobium phaeobacteroides (strain BS1): 5 reactions and 5 genes.
The model assigns no subsystems; reactions are grouped by the KEGG pathway of their KEGG reaction, so a group may be only a fragment of its pathway. Arrows are two-way because the pipeline did not curate directions.

reaction | equation | compartment | EC | gene rule | PMID
R08035 | 2,4,6-triaminotoluene ⇌ 2,4-Diamino-6-hydroxylaminotoluene | intracellular | 1.8.99.3 | Cphamn1_1856 or Cphamn1_1857 | -
R08034 | 2,4-Diamino-6-nitrotoluene ⇌ 2,4-Diamino-6-hydroxylaminotoluene | intracellular | 1.12.7.2, 1.12.99.6, 1.2.7.1, 1.2.7.4, 1.2.99.2, 2.1.1.245 | Cphamn1_1592 or Cphamn1_1593 | -
R08042 | H2O + 2-hydroxylamino-4,6-dinitrotoluene + 2 NAD(+) ⇌ 2 H(+) + 2 NADH(2-) + 2,4,6-trinitrotoluene | intracellular | 1.-.-.- | Cphamn1_2082 | -
R08017 | 2 H(+) + 2 NADH(2-) + 2,4,6-trinitrotoluene ⇌ 4-hydroxylamino-2,6-dinitrotoluene + H2O + 2 NAD(+) | intracellular | 1.-.-.- | Cphamn1_2082 | -
R08014 | 2 H(+) + 2,4,6-trinitrotoluene + 2 NADPH ⇌ 4-hydroxylamino-2,6-dinitrotoluene + H2O + 2 NADP(+) | intracellular | 1.-.-.-, 1.7.1.- | Cphamn1_2082 | -

Genes: Cphamn1_1856, Cphamn1_1857, Cphamn1_1592, Cphamn1_1593, Cphamn1_2082

Subsystem: Nitrotoluene degradation